Organism: Saccharomyces cerevisiae
Category: Metabolite Pathway / Metabolic

## Description
The biosynthesis of cardiolipin (CL) begins in the endoplasmic reticulum. Glycerone phosphate interacts with an NADPH resulting in the release of NADP and glycerol 3-phosphate. Glycerol 3-phosphate reacts with glycerol-3-phosphate O-acyltransferase resulting in the release of 1-acyl-sn-glycerol 3-phosphate (lysophosphatidic acid or LysoPA). The resulting compound reacts with an acyl-CoA via lysophosphatidate acyltransferase, resulting in the release of a phosphatidic acid (PA or 1,2-diacyl-sn-glycerol 3-phosphate). Phosphatidic acid is transported to the mitochondrial outer membrane. Once in, it gets transported into the mitochondrial inner membrane. The phosphatidic acid reacts with cytidine triphosphate through a phosphatidate cytidyltransferase resulting in the release of a CDP-diacylglycerol (CDP-DG). The resulting compound reacts with a glycerol 3-phosphate through a CDP-diacylglycerol-glycerol-3-phosphate 3-phosphatidyltransferase resulting in the release of cytidine monophosphate and phosphatidylglycerophosphate (PGP). PGP reacts with phosphatidylglycerophosphatase GEP4 resulting in the release of phosphatidylglycerol (PG). PG reacts with a CDP-DG through a cardiolipin synthase resulting in the release of CL and cytidine monophosphate. Cardiolipin remodelling begins with the removal of an acyl chain to form 1-monolysocardiolipin (1-MLCL) via the lipase Cld1p. This is followed by the enzyme Taz1p transferring an acyl chain from a phospholipid (e.g. phosphatidylcholine) to reform cardiolipin.

## Proteins
Glycerol-3-phosphate O-acyltransferase 2 (GPT2, P36148); Glycerol-3-phosphate O-acyltransferase 1 (SCT1, P32784); acyl-CoA:lyso-phospholipid acyltransferase (ALE1, Q08548); Probable 1-acyl-sn-glycerol-3-phosphate acyltransferase (SLC1, P33333); Lipase 4 (TGL4, P36165); Lysophosphatidic acid:oleoyl-CoA acyltransferase 1 (LOA1, Q06508); Lipase 5 (TGL5, Q12043); CDP-diacylglycerol--glycerol-3-phosphate 3-phosphatidyltransferase (PGS1, P25578); Phosphatidate cytidylyltransferase, mitochondrial (TAM41, P53230); Phosphatidylglycerophosphatase GEP4, mitochondrial (GEP4, P38812); Protein UPS1, mitochondrial (UPS1, Q05776); Mitochondrial distribution and morphology protein 34 (MDM34, P53083); Phosphatidate cytidylyltransferase (CDS1, P38221); Mitochondrial distribution and morphology protein 35 (MDM35, O60200); Maintenance of mitochondrial morphology protein 1 (MMM1, P41800); Mitochondrial distribution and morphology protein 10 (MDM10, P18409); Mitochondrial distribution and morphology protein 12 (MDM12, Q92328); Cardiolipin synthase (CMP-forming) (CRD1, Q07560); lipase Cldp1 (CENPK1137D_3078, N1P9W4); transacylase Taz1p (CENPK1137D_1833, N1NWI7)

## Metabolites
(2E)-Hexadecenoyl-CoA; 1-MLCL(0:0/16:0/16:0/16:0); 1-palmitoylglycerol 3-phosphate; 2-MLCL(16:0/16:0/16:0/0:0); CDP-DG(10:0/16:1(11Z)); CDP-DG(16:1(9Z)/30:0); CL(10:0/16:1(11Z)/16:1(9Z)/30:0); Coenzyme A; Cytidine monophosphate; Cytidine triphosphate; Glycerol 3-phosphate; Glycerone phosphate; Hydrogen Ion; NADP; NADPH; PA(10:0/16:1(11Z)); PG(16:0/16:0); PGP(16:0/16:0); Palmityl-CoA; Phosphate; Pyrophosphate; Water

## Steps
1. Hydrogen Ion + Glycerone phosphate + NADPH => NADP + Glycerol 3-phosphate
2. (2E)-Hexadecenoyl-CoA + Glycerol 3-phosphate => Coenzyme A + 1-palmitoylglycerol 3-phosphate; catalyst: Glycerol-3-phosphate O-acyltransferase (GPT2, SCT1)
3. Palmityl-CoA + 1-palmitoylglycerol 3-phosphate => Coenzyme A + PA(10:0/16:1(11Z)); catalyst: oleoyl-CoA: lysophosphatidate acyltransferase (LOA1, ALE1, TGL4, SLC1, TGL5)
4. Transport: PA(10:0/16:1(11Z)) [Endoplasmic Reticulum] => PA(10:0/16:1(11Z)) [Mitochondrial Outer Membrane]; transporter: ERMES COMPLEX (MMM1, MDM12, MDM10, MDM34)
5. Transport: PA(10:0/16:1(11Z)) [Mitochondrial Outer Membrane] => PA(10:0/16:1(11Z)) [Inner Membrane]; transporter: Ups1/Mdm35p heterodimer (UPS1, MDM35)
6. PA(10:0/16:1(11Z)) + Cytidine triphosphate + Hydrogen Ion => Pyrophosphate + CDP-DG(10:0/16:1(11Z)); catalyst: Phosphatidate cytidylyltransferase (CDS1, TAM41); EC 2.7.7.41
7. CDP-DG(10:0/16:1(11Z)) + Glycerol 3-phosphate => Cytidine monophosphate + PGP(16:0/16:0) + Hydrogen Ion; catalyst: CDP-diacylglycerol--glycerol-3-phosphate 3-phosphatidyltransferase (PGS1); EC 2.7.8.5
8. Water + PGP(16:0/16:0) => PG(16:0/16:0) + Phosphate; catalyst: Phosphatidylglycerophosphatase GEP4, mitochondrial (GEP4); EC 3.1.3.27
9. PG(16:0/16:0) + CDP-DG(16:1(9Z)/30:0) => Cytidine monophosphate + Hydrogen Ion + CL(10:0/16:1(11Z)/16:1(9Z)/30:0); catalyst: Cardiolipin synthase (CMP-forming) (CRD1); EC 2.7.8.41
10. CL(10:0/16:1(11Z)/16:1(9Z)/30:0) => CL(10:0/16:1(11Z)/16:1(9Z)/30:0) (the change is not specified)
11. CL(10:0/16:1(11Z)/16:1(9Z)/30:0) => 1-MLCL(0:0/16:0/16:0/16:0); catalyst: lipase Cldp1 (CENPK1137D_3078)
12. 1-MLCL(0:0/16:0/16:0/16:0) => 2-MLCL(16:0/16:0/16:0/0:0)
13. 2-MLCL(16:0/16:0/16:0/0:0) => 2-MLCL(16:0/16:0/16:0/0:0) (the change is not specified)
14. 2-MLCL(16:0/16:0/16:0/0:0) => CL(10:0/16:1(11Z)/16:1(9Z)/30:0); catalyst: transacylase Taz1p (CENPK1137D_1833)

## References
PMID 8196651, PMID 7961476, PMID 15210723, PMID 7476212, PMID 8789261, PMID 9169874, PMID 11544256, PMID 8196765, PMID 24374639, PMID 7608137, PMID 1332308, PMID 8972579, PMID 8203164

Pathway: Cardiolipin Biosynthesis CL(10:0/16:1(11Z)/16:1(9Z)/30:0) (SMP0004566, PW005364)